One subsystem of AGORA2 Salmonella enterica subsp enterica serovar Enteritidis str CDC 2010K 1580, a genome-scale metabolic model of Salmonella enterica subsp enterica serovar Enteritidis str CDC 2010K 1580, version 2.01: 36 reactions and 28 genes.

- ATP + Cobinamide + H+ ⇌ Adenosyl cobinamide + triphosphate(5-) in the cytosol. Cobinamide adenyltransferase (EC 2.5.1.17), encoded by SEEE1580_RS35095. MetaNetX MNXR81868.
- Adenosyl cobinamide + ATP → Adenosyl cobinamide phosphate + ADP + H+ in the cytosol. Adenosyl cobinamide kinase (EC 2.7.1.156), encoded by SEEE1580_RS28225. MetaNetX MNXR81559.
- Adenosyl cobinamide phosphate + GTP + H+ → Adenosine-GDP-cobinamide + Diphosphate in the cytosol. Adenosyl cobinamide phosphate guanyltransferase (EC 2.7.1.156), encoded by 882876.3.928_35.peg. MetaNetX MNXR356.
- Adenosine-GDP-cobinamide + N1-(alpha-D-ribosyl)-5,6-dimethylbenzimidazole → Adenosylcobalamin + GMP + H+ in the cytosol. Adenosylcobalamin 5-phosphate synthase (EC 3.1.3.73), encoded by 882876.3.929_37.peg. MetaNetX MNXR81563.
- Adenosyl cobinamide + GTP → Adenosyl cobinamide phosphate + GDP + H+ in the cytosol. Adenosyl cobinamide kinase (GTP) (EC 2.7.1.156), encoded by SEEE1580_RS28225. MetaNetX MNXR85460.
- 2 Cob(I)alamin + H+ + NAD+ ⇌ 2 Cob(II)alamin + NADH in the cytosol. NADH cobIIalamin oxidoreductase (EC 1.16.1.4), encoded by SEEE1580_RS28050. MetaNetX MNXR84736.
- S-Adenosyl-L-methionine + cobalt-precorrin 3 → S-Adenosyl-L-homocysteine + cobalt-precorrin 4 in the cytosol. precorrin-3B C17-methyltransferase (EC 2.1.1.131), encoded by 882876.3.918_9.peg or 882876.3.919_9.peg. MetaNetX MNXR68567.
- S-Adenosyl-L-methionine + Precorrin 1 ⇌ S-Adenosyl-L-homocysteine + dihydrosirohydrochlorin in the cytosol. S adenosyl L methionine precorrin 1 C methyltransferase, encoded by SEEE1580_RS24510. MetaNetX MNXR6043.
- S-Adenosyl-L-methionine + Uroporphyrinogen III ⇌ S-Adenosyl-L-homocysteine + H+ + Precorrin 1 in the cytosol. S adenosyl L methionine uroporphyrinogen III C methyltransferase, encoded by SEEE1580_RS24510. MetaNetX MNXR5475.
- S-Adenosyl-L-methionine + dihydrosirohydrochlorin → S-Adenosyl-L-homocysteine + H+ + Precorrin 3 A in the cytosol. precorrin-2 C20-methyltransferase (EC 2.1.1.130), encoded by 882876.3.922.peg. MetaNetX MNXR4115.
- dihydrosirohydrochlorin + NAD+ → H+ + NADH + sirohydrochlorin in the cytosol. sirohydrochlorin dehydrogenase (NAD) (EC 1.3.1.76, 2.1.1.107), encoded by 882876.3.128_1_2.peg or 882876.3.128_1_2.peg. MetaNetX MNXR69898.
- Co2+ + sirohydrochlorin → cobalt-precorrin 2 + H+ in the cytosol. sirohydrochlorin cobaltochelatase, irreversible (EC 4.99.1.3), encoded by 882876.3.921_3.peg. MetaNetX MNXR85382.
- Fe2+ + sirohydrochlorin → 3 H+ + Siroheme in the cytosol. sirohydrochlorin ferrochelatase (EC 2.1.1.107, 1.3.1.76, 4.99.1.4), encoded by SEEE1580_RS24510 or SEEE1580_RS28190. MetaNetX MNXR69900.
- S-Adenosyl-L-methionine + cobalt-precorrin 4 → S-Adenosyl-L-homocysteine + cobalt-precorrin 5 + H+ in the cytosol. precorrin-4 C11-methyltransferase (EC 2.1.1.133), no gene assigned. MetaNetX MNXR68568.
- S-Adenosyl-L-methionine + cobalt-precorrin 5 + H2O → Acetaldehyde + S-Adenosyl-L-homocysteine + cobalt-precorrin 6 + H+ in the cytosol. precorrin-5 C1-methyltransferase (EC 2.1.1.-), no gene assigned. MetaNetX MNXR68569.
- cobalt-precorrin 6 + H+ + NADPH → cobalt-dihydro-precorrin 6 + NADP+ in the cytosol. precorrin-6A reductase (EC 1.3.1.54), encoded by 882876.3.920_15.peg. MetaNetX MNXR82030.
- 2 S-Adenosyl-L-methionine + cobalt-dihydro-precorrin 6 → 2 S-Adenosyl-L-homocysteine + CO2 + cobalt-precorrin 8 + H+ in the cytosol. precorrin-6Y C5,15-methyltransferase (decarboxylating) (EC 2.1.1.132), encoded by 882876.3.915_21.peg. MetaNetX MNXR71639.
- cobalt-precorrin 8 ⇌ Cobyrinate in the cytosol. precorrin-8X methylmutase (EC 5.4.1.2), encoded by 882876.3.913_24.peg. MetaNetX MNXR82041.
- 2 ATP + Cobyrinate + 2 L-glutamine + H2O → 2 ADP + Cob(II)yrinate a,c diamide + 2 L-glutamate + H+ + Diphosphate in the cytosol. Cob(II)yrinate a,c-diamide synthase (glutamine-hydrolysing) (EC 6.3.1.-), encoded by 882876.3.911_27.peg. MetaNetX MNXR82083.
- 2 Cob(II)yrinate a,c diamide + NADH → 2 Cob(I)yrinate a,c diamide + H+ + NAD+ in the cytosol. cob(II)yrinic acid a,c-diamide reductase (EC 1.16.8.1), no gene assigned. MetaNetX MNXR71302.
- ATP + Cob(I)yrinate a,c diamide + H+ → Adenosyl cobyrinate diamide + triphosphate(5-) in the cytosol. cob(I)yrinic acid a,c-diamide adenosyltransferase (EC 2.5.1.17), encoded by 882876.3.2382_31.peg or 882876.3.896_31.peg. MetaNetX MNXR82082.
- Adenosyl cobyrinate diamide + 4 ATP + 4 L-glutamine + 4 H2O → adenosyl-cobyric acid + 4 ADP + 4 L-glutamate + 4 H+ + 4 phosphate in the cytosol. adenosylcobyric acid synthase (glutamine-hydrolysing) (EC 6.3.5.10), encoded by 882876.3.927.peg. MetaNetX MNXR81554.
- adenosyl-cobyric acid + 1-Aminopropan-2-ol + ATP → Adenosyl cobinamide + ADP + H+ + phosphate in the cytosol. adenosylcobinamide-phosphate synthase (EC 6.3.1.10), encoded by 882876.3.1816.peg or 882876.3.928_35.peg. MetaNetX MNXR81553.
- adenosyl-cobyric acid + D-1-Aminopropan-2-ol O-phosphate + ATP → Adenosyl cobinamide phosphate + ADP + H+ + phosphate in the cytosol. adenosylcobinamide-phosphate synthase (EC 6.3.1.10), encoded by 882876.3.912_33.peg. MetaNetX MNXR469.
- S-Adenosyl-L-methionine + Cobalt-precorrin-5b → S-Adenosyl-L-homocysteine + cobalt-precorrin 6 in the cytosol. Precorrin-5 C1-methyltransferase, step 2, encoded by 882876.3.914_13.peg. MetaNetX MNXR71638.
- 2 S-Adenosyl-L-methionine + Coproporphyrinogen III → 2 CO2 + 2 5-Deoxyadenosine + 2 L-methionine + Protoporphyrinogen IX in the cytosol. Oxygen Independent coproporphyrinogen-III oxidase (EC 1.3.99.22), encoded by SEEE1580_RS25165. MetaNetX MNXR1273.
- 3 Fumarate + Protoporphyrinogen IX → Protoporphyrin + 3 Succinate in the cytosol. protoporphyrinogen oxidase (anaerobic) (EC 1.3.3.4), encoded by SEEE1580_RS41415. MetaNetX MNXR69778.
- ATP + L-threonine → ADP + H+ + L-Threonine O-3-phosphate in the cytosol. L threonine kinase (EC 2.7.1.177), no gene assigned. MetaNetX MNXR27465.
- H+ + L-Threonine O-3-phosphate → D-1-Aminopropan-2-ol O-phosphate + CO2 in the cytosol. threonine-phosphate decarboxylase (EC 4.1.1.81), encoded by 882876.3.1365.peg. MetaNetX MNXR5061.
- S-Adenosyl-L-methionine + Precorrin 3B → S-Adenosyl-L-homocysteine + 3 H+ + Precorrin 4 in the cytosol. precorrin-3B C17-methyltransferase (EC 2.1.1.131), encoded by 882876.3.918_9.peg or 882876.3.919_9.peg. MetaNetX MNXR4114.
- S-Adenosyl-L-methionine + Precorrin 4 → S-Adenosyl-L-homocysteine + H+ + Precorrin 5 in the cytosol. precorrin-4 C11-methyltransferase (EC 2.1.1.133), encoded by 882876.3.917.peg. MetaNetX MNXR4113.
- H+ + NADPH + Precorrin 6A → NADP+ + Precorrin 6B in the cytosol. precorrin-6A reductase (EC 1.3.1.54), encoded by 882876.3.920_15.peg. MetaNetX MNXR83575.
- 2 S-Adenosyl-L-methionine + Precorrin 6B → 2 S-Adenosyl-L-homocysteine + CO2 + 2 H+ + Precorrin 8 in the cytosol. precorrin-6Y C5,15-methyltransferase (decarboxylating) (EC 2.1.1.132), encoded by 882876.3.916_17.peg. MetaNetX MNXR82040.
- H+ + Precorrin 8 → Hydrogenobyrinate in the cytosol. precorrin-8X methylmutase (EC 5.4.1.2), encoded by 882876.3.913_24.peg. MetaNetX MNXR83577.
- 2 ATP + 2 L-glutamine + H2O + Hydrogenobyrinate → 2 ADP + 2 L-glutamate + H+ + Hydrogenobyrinate a,c diamide + Diphosphate in the cytosol. Hydrogenobyrinate  <=> Hydrogenobyrinate a,c diamide (EC 6.3.5.9, 6.3.5.11), encoded by 882876.3.911_27.peg. MetaNetX MNXR69835.
- N1-(5-Phospho-alpha-D-ribosyl)-5,6-dimethylbenzimidazole + H2O → phosphate + N1-(alpha-D-ribosyl)-5,6-dimethylbenzimidazole in the cytosol. alpha-ribazole 5-phosphate phosphatase (EC 3.1.3.-), encoded by SEEE1580_RS30265. MetaNetX MNXR4671.

Genes: 882876.3.928_35.peg, 882876.3.1816.peg, 882876.3.912_33.peg, 882876.3.927.peg, SEEE1580_RS28225, 882876.3.929_37.peg, SEEE1580_RS35095, SEEE1580_RS28050, 882876.3.918_9.peg, 882876.3.919_9.peg, 882876.3.914_13.peg, 882876.3.915_21.peg, 882876.3.920_15.peg, 882876.3.913_24.peg, SEEE1580_RS25165, 882876.3.2382_31.peg, 882876.3.896_31.peg, 882876.3.911_27.peg, SEEE1580_RS24510, 882876.3.917.peg, 882876.3.922.peg, 882876.3.916_17.peg, SEEE1580_RS41415, SEEE1580_RS30265, 882876.3.921_3.peg, 882876.3.128_1_2.peg, SEEE1580_RS28190, 882876.3.1365.peg

Subsystem: Vitamin B12 metabolism